A KEGG organism pathway
Organism: Diospyros lotus (date-plum) (Eukaryotes > Plants > Eudicots > Ebony family)
Genes are placed on KEGG's reference pathway by orthology. The organism may not use every step.
Only part of this genome's gene assignments is listed here.

[Reaction sequence 1]
(1) Chorismate => Anthranilate. Chorismate + Ammonia <=> Anthranilate + Pyruvate + H2O (R00985, EC 4.1.3.27). Catalysed by anthranilate synthase component II: 127809128. Alternatively: Chorismate + L-Glutamine <=> Anthranilate + Pyruvate + L-Glutamate (R00986, EC 4.1.3.27). Catalysed by anthranilate synthase component II: 127809128.
(2) Anthranilate => N-(5-Phospho-D-ribosyl)anthranilate. N-(5-Phospho-D-ribosyl)anthranilate + Diphosphate <=> Anthranilate + 5-Phospho-alpha-D-ribose 1-diphosphate (R01073, EC 2.4.2.18). Catalysed by anthranilate phosphoribosyltransferase: 127793835.
(3) N-(5-Phospho-D-ribosyl)anthranilate <=> 1-(2-Carboxyphenylamino)-1-deoxy-D-ribulose 5-phosphate (R03509, EC 5.3.1.24). Catalysed by phosphoribosylanthranilate isomerase: 127806247.
(4) 1-(2-Carboxyphenylamino)-1-deoxy-D-ribulose 5-phosphate => Indoleglycerol phosphate. 1-(2-Carboxyphenylamino)-1-deoxy-D-ribulose 5-phosphate <=> Indoleglycerol phosphate + CO2 + H2O (R03508, EC 4.1.1.48). Catalysed by indole-3-glycerol phosphate synthase: 127792522.
(5) Indoleglycerol phosphate => L-Tryptophan. L-Serine + Indoleglycerol phosphate <=> L-Tryptophan + D-Glyceraldehyde 3-phosphate + H2O (R02722, EC 4.2.1.20). Catalysed by tryptophan synthase alpha chain: 127786553; tryptophan synthase beta chain: 127809941.

[Reaction sequence 2]
(1) L-Glutamate => N-Acetyl-L-glutamate. Acetyl-CoA + L-Glutamate <=> CoA + N-Acetyl-L-glutamate (R00259, EC 2.3.1.1). Catalysed by amino-acid N-acetyltransferase: 127809672.
(2) N-Acetyl-L-glutamate => N-Acetyl-L-glutamate 5-phosphate. ATP + N-Acetyl-L-glutamate <=> ADP + N-Acetyl-L-glutamate 5-phosphate (R02649, EC 2.7.2.8). Catalysed by acetylglutamate kinase: 127800768.
(3) N-Acetyl-L-glutamate 5-phosphate => N-Acetyl-L-glutamate 5-semialdehyde. N-Acetyl-L-glutamate 5-semialdehyde + Orthophosphate + NADP+ <=> N-Acetyl-L-glutamate 5-phosphate + NADPH + H+ (R03443, EC 1.2.1.38). Catalysed by N-acetyl-gamma-glutamyl-phosphate reductase: 127789003.
(4) N-Acetyl-L-glutamate 5-semialdehyde => N-Acetylornithine. N-Acetylornithine + 2-Oxoglutarate <=> N-Acetyl-L-glutamate 5-semialdehyde + L-Glutamate (R02283, EC 2.6.1.11). Catalysed by acetylornithine aminotransferase: 127790639.
(5) N-Acetylornithine => L-Ornithine. N-Acetylornithine + H2O <=> Acetate + L-Ornithine (R00669, EC 3.5.1.14, 3.5.1.16). Catalysed by acetylornithine deacetylase: 127813143; aminoacylase: 127801733, 127810032.

[Reaction sequence 3 (genes listed for only part of it)]
(1) Glycerone phosphate <=> D-Glyceraldehyde 3-phosphate. D-Glyceraldehyde 3-phosphate <=> Glycerone phosphate (R01015, EC 5.3.1.1). Catalysed by triosephosphate isomerase (TIM): 127796699, 127801746.
(2) D-Glyceraldehyde 3-phosphate <=> 3-Phospho-D-glyceroyl phosphate. D-Glyceraldehyde 3-phosphate + Orthophosphate + NAD+ <=> 3-Phospho-D-glyceroyl phosphate + NADH + H+ (R01061, EC 1.2.1.12). Catalysed by glyceraldehyde 3-phosphate dehydrogenase (phosphorylating): 127798271, 127811636.
(3) 3-Phospho-D-glyceroyl phosphate <=> 3-Phospho-D-glycerate. ATP + 3-Phospho-D-glycerate <=> ADP + 3-Phospho-D-glyceroyl phosphate (R01512, EC 2.7.2.3). Catalysed by phosphoglycerate kinase: 127811674.
(4) 3-Phospho-D-glycerate <=> 2-Phospho-D-glycerate. 2-Phospho-D-glycerate <=> 3-Phospho-D-glycerate (R01518, EC 5.4.2.11). Catalysed by 2,3-bisphosphoglycerate-dependent phosphoglycerate mutase: 127799947; 2,3-bisphosphoglycerate-dependent phosphoglycerate mutase: 127803534, 127807099.
(5) 2-Phospho-D-glycerate <=> Phosphoenolpyruvate. Reaction R00658.
(6) Phosphoenolpyruvate => Pyruvate. ATP + Pyruvate <=> ADP + Phosphoenolpyruvate (R00200, EC 2.7.1.40). Catalysed by pyruvate kinase: 127807317, 127808867.

[Reaction sequence 4 (genes listed for only part of it)]
(1) L-Aspartate => 4-Phospho-L-aspartate. Reaction R00480.
(2) 4-Phospho-L-aspartate => L-Aspartate 4-semialdehyde. Reaction R02291.
(3) L-Aspartate 4-semialdehyde => (2S,4S)-4-Hydroxy-2,3,4,5-tetrahydrodipicolinate. Reaction R10147.
(4) (2S,4S)-4-Hydroxy-2,3,4,5-tetrahydrodipicolinate => 2,3,4,5-Tetrahydrodipicolinate. 2,3,4,5-Tetrahydrodipicolinate + NAD+ + H2O <=> (2S,4S)-4-Hydroxy-2,3,4,5-tetrahydrodipicolinate + NADH + H+ (R04198, EC 1.17.1.8). Catalysed by 4-hydroxy-tetrahydrodipicolinate reductase: 127788558. Alternatively: 2,3,4,5-Tetrahydrodipicolinate + NADP+ + H2O <=> (2S,4S)-4-Hydroxy-2,3,4,5-tetrahydrodipicolinate + NADPH + H+ (R04199, EC 1.17.1.8). Catalysed by 4-hydroxy-tetrahydrodipicolinate reductase: 127788558.
(5) 2,3,4,5-Tetrahydrodipicolinate => LL-2,6-Diaminoheptanedioate. Reaction R07613.
(6) LL-2,6-Diaminoheptanedioate <=> meso-2,6-Diaminoheptanedioate (R02735, EC 5.1.1.7). Catalysed by diaminopimelate epimerase: 127790459.
(7) meso-2,6-Diaminoheptanedioate => L-Lysine. meso-2,6-Diaminoheptanedioate <=> L-Lysine + CO2 (R00451, EC 4.1.1.20). Catalysed by diaminopimelate decarboxylase: 127804349.

[Reaction sequence 5]
(1) 3-Phospho-D-glycerate <=> 3-Phosphonooxypyruvate. 3-Phospho-D-glycerate + NAD+ <=> 3-Phosphonooxypyruvate + NADH + H+ (R01513, EC 1.1.1.95). Catalysed by D-3-phosphoglycerate dehydrogenase / 2-oxoglutarate reductase: 127809758.
(2) 3-Phosphonooxypyruvate <=> O-Phospho-L-serine. O-Phospho-L-serine + 2-Oxoglutarate <=> 3-Phosphonooxypyruvate + L-Glutamate (R04173, EC 2.6.1.52). Catalysed by phosphoserine aminotransferase: 127804274.
(3) O-Phospho-L-serine => L-Serine. O-Phospho-L-serine + H2O <=> L-Serine + Orthophosphate (R00582, EC 3.1.3.3). Catalysed by phosphoserine phosphatase: 127792816.

[Reaction sequence 6 (genes listed for only part of it)]
(1) D-Fructose 6-phosphate + D-Glyceraldehyde 3-phosphate <=> D-Erythrose 4-phosphate + D-Xylulose 5-phosphate (R01067, EC 2.2.1.1). Catalysed by transketolase: 127786989.
(2) D-Erythrose 4-phosphate + D-Fructose 6-phosphate <=> Sedoheptulose 7-phosphate + D-Glyceraldehyde 3-phosphate. Reaction R08575.
(3) Sedoheptulose 7-phosphate + D-Glyceraldehyde 3-phosphate <=> D-Ribose 5-phosphate + D-Xylulose 5-phosphate (R01641, EC 2.2.1.1). Catalysed by transketolase: 127786989.
(4) D-Xylulose 5-phosphate <=> D-Ribulose 5-phosphate. Reaction R01529.
(5) D-Ribulose 5-phosphate <=> D-Ribose 5-phosphate. D-Ribose 5-phosphate <=> D-Ribulose 5-phosphate (R01056, EC 5.3.1.6). Catalysed by ribose 5-phosphate isomerase A: 127810432.

[Reaction sequence 7 (genes listed for only part of it)]
(1) Ammonia => Carbamoyl phosphate. Reaction R00149.
(2) Carbamoyl phosphate + L-Ornithine => L-Citrulline. Carbamoyl phosphate + L-Ornithine <=> Orthophosphate + L-Citrulline (R01398, EC 2.1.3.3). Catalysed by ornithine carbamoyltransferase: 127799502.
(3) L-Citrulline + L-Aspartate => N-(L-Arginino)succinate. Reaction R01954.
(4) N-(L-Arginino)succinate => L-Arginine + Fumarate. N-(L-Arginino)succinate <=> Fumarate + L-Arginine (R01086, EC 4.3.2.1). Catalysed by argininosuccinate lyase: 127799055.
(5) L-Arginine => L-Ornithine + Urea. L-Arginine + H2O <=> L-Ornithine + Urea (R00551, EC 3.5.3.1). Catalysed by arginase: 127801978.

[Reaction sequence 8 (genes listed for only part of it)]
(1) Chorismate <=> Prephenate (R01715, EC 5.4.99.5). Catalysed by chorismate mutase: 127797827, 127799900, 127803160.
(2) Prephenate => L-Arogenate. Oxaloacetate + L-Arogenate <=> L-Aspartate + Prephenate (R01731, EC 2.6.1.78). Catalysed by bifunctional aspartate aminotransferase and glutamate/aspartate-prephenate aminotransferase: 127800707. Alternatively: L-Arogenate + 2-Oxoglutarate <=> Prephenate + L-Glutamate (R07276, EC 2.6.1.79). Catalysed by bifunctional aspartate aminotransferase and glutamate/aspartate-prephenate aminotransferase: 127800707.
(3) L-Arogenate => L-Phenylalanine. Reaction R00691.

[Further reactions]
* Pyruvate => (S)-2-Acetolactate. (S)-2-Acetolactate + CO2 <=> 2 Pyruvate (R00226, EC 2.2.1.6). Catalysed by acetolactate synthase I/II/III large subunit: 127790657; acetolactate synthase I/III small subunit: 127788609.
* (R)-2,3-Dihydroxy-3-methylbutanoate => 3-Methyl-2-oxobutanoic acid. (R)-2,3-Dihydroxy-3-methylbutanoate <=> 3-Methyl-2-oxobutanoic acid + H2O (R04441, EC 4.2.1.9). Catalysed by dihydroxy-acid dehydratase: 127800046.
* 2-Oxobutanoate => (S)-2-Aceto-2-hydroxybutanoate. Pyruvate + 2-Oxobutanoate <=> (S)-2-Aceto-2-hydroxybutanoate + CO2 (R08648, EC 2.2.1.6). Catalysed by acetolactate synthase I/II/III large subunit: 127790657; acetolactate synthase I/III small subunit: 127788609.
* (R)-2,3-Dihydroxy-3-methylpentanoate => (S)-3-Methyl-2-oxopentanoic acid. (R)-2,3-Dihydroxy-3-methylpentanoate <=> (S)-3-Methyl-2-oxopentanoic acid + H2O (R05070, EC 4.2.1.9). Catalysed by dihydroxy-acid dehydratase: 127800046.
* L-Homoserine => O-Phospho-L-homoserine. ATP + L-Homoserine <=> ADP + O-Phospho-L-homoserine (R01771, EC 2.7.1.39). Catalysed by homoserine kinase: 127798319.
* L-Cystathionine => L-Homocysteine. L-Cystathionine + H2O <=> L-Homocysteine + Ammonia + Pyruvate (R01286, EC 4.4.1.13). Catalysed by cysteine-S-conjugate beta-lyase: 127790107.
* N-Acetyl-L-citrulline => L-Citrulline. N-Acetyl-L-citrulline + H2O <=> Acetate + L-Citrulline (R09107, EC 3.5.1.16). Catalysed by acetylornithine deacetylase: 127813143.
* 2-Dehydro-3-deoxy-D-arabino-heptonate 7-phosphate => 3-Dehydroquinate. 2-Dehydro-3-deoxy-D-arabino-heptonate 7-phosphate <=> 3-Dehydroquinate + Orthophosphate (R03083, EC 4.2.3.4). Catalysed by 3-dehydroquinate synthase: 127803464.
* 3-Dehydroquinate => 3-Dehydroshikimate. 3-Dehydroquinate <=> 3-Dehydroshikimate + H2O (R03084, EC 4.2.1.10). Catalysed by 3-dehydroquinate dehydratase / shikimate dehydrogenase: 127801114, 127802850, 127812071, 127812073.
* 3-Dehydroshikimate => Shikimate. Shikimate + NADP+ <=> 3-Dehydroshikimate + NADPH + H+ (R02413, EC 1.1.1.25). Catalysed by 3-dehydroquinate dehydratase / shikimate dehydrogenase: 127801114, 127802850, 127812071, 127812073.
* Shikimate 3-phosphate => 5-O-(1-Carboxyvinyl)-3-phosphoshikimate. Phosphoenolpyruvate + Shikimate 3-phosphate <=> Orthophosphate + 5-O-(1-Carboxyvinyl)-3-phosphoshikimate (R03460, EC 2.5.1.19). Catalysed by 3-phosphoshikimate 1-carboxyvinyltransferase: 127787405.
* O-Phospho-L-homoserine => L-Threonine. O-Phospho-L-homoserine + H2O <=> L-Threonine + Orthophosphate (R01466, EC 4.2.3.1). Catalysed by threonine synthase: 127795979.
* D-Fructose 1,6-bisphosphate <=> D-Glyceraldehyde 3-phosphate. D-Fructose 1,6-bisphosphate <=> Glycerone phosphate + D-Glyceraldehyde 3-phosphate (R01068, EC 4.1.2.13). Catalysed by fructose-bisphosphate aldolase, class I: 127789853.
* (S)-1-Pyrroline-5-carboxylate => L-Proline. L-Proline + NADP+ <=> (S)-1-Pyrroline-5-carboxylate + NADPH + H+ (R01251, EC 1.5.1.2). Catalysed by pyrroline-5-carboxylate reductase: 127788372.
* (R)-2-Methylmalate => 2-Methylmaleate. (R)-2-Methylmalate <=> 2-Methylmaleate + H2O (R03896, EC 4.2.1.35). Catalysed by 3-isopropylmalate/(R)-2-methylmalate dehydratase large subunit: 127797578.
* 2-Methylmaleate => D-erythro-3-Methylmalate. 2-Methylmaleate + H2O <=> D-erythro-3-Methylmalate (R03898, EC 4.2.1.35). Catalysed by 3-isopropylmalate/(R)-2-methylmalate dehydratase large subunit: 127797578.
* D-erythro-3-Methylmalate => 2-Oxobutanoate. 2-Oxobutanoate + CO2 + NADH + H+ <=> D-erythro-3-Methylmalate + NAD+ (R00994, EC 1.1.1.85). Catalysed by 3-isopropylmalate dehydrogenase: 127790469.
* Phenylpyruvate => L-Phenylalanine. L-Phenylalanine + 2-Oxoglutarate <=> Phenylpyruvate + L-Glutamate (R00694, EC 2.6.1.1). Catalysed by aspartate aminotransferase, chloroplastic: 127788709; aspartate aminotransferase, cytoplasmic: 127812967; bifunctional aspartate aminotransferase and glutamate/aspartate-prephenate aminotransferase: 127800707.
* 3-(4-Hydroxyphenyl)pyruvate => L-Tyrosine. L-Tyrosine + 2-Oxoglutarate <=> 3-(4-Hydroxyphenyl)pyruvate + L-Glutamate (R00734, EC 2.6.1.1). Catalysed by aspartate aminotransferase, chloroplastic: 127788709; aspartate aminotransferase, cytoplasmic: 127812967; bifunctional aspartate aminotransferase and glutamate/aspartate-prephenate aminotransferase: 127800707.
* Citrate <=> Isocitrate (R01324, EC 4.2.1.3). Catalysed by aconitate hydratase: 127812242.
* L-Serine => O-Acetyl-L-serine. L-Serine + Acetyl-CoA <=> O-Acetyl-L-serine + CoA (R00586, EC 2.3.1.30). Catalysed by serine O-acetyltransferase: 127794961, 127804747.
* 5-Phospho-alpha-D-ribose 1-diphosphate => 1-(5-Phospho-D-ribosyl)-ATP. 1-(5-Phospho-D-ribosyl)-ATP + Diphosphate <=> ATP + 5-Phospho-alpha-D-ribose 1-diphosphate (R01071, EC 2.4.2.17). Catalysed by ATP phosphoribosyltransferase: 127810638.
* 5-(5-Phospho-D-ribosylaminoformimino)-1-(5-phosphoribosyl)-imidazole-4-carboxamide <=> N-(5'-Phospho-D-1'-ribulosylformimino)-5-amino-1-(5''-phospho-D-ribosyl)-4-imidazolecarboxamide (R04640, EC 5.3.1.16). Catalysed by phosphoribosylformimino-5-aminoimidazole carboxamide ribotide isomerase: 127788691.
* N-(5'-Phospho-D-1'-ribulosylformimino)-5-amino-1-(5''-phospho-D-ribosyl)-4-imidazolecarboxamide => D-erythro-1-(Imidazol-4-yl)glycerol 3-phosphate. N-(5'-Phospho-D-1'-ribulosylformimino)-5-amino-1-(5''-phospho-D-ribosyl)-4-imidazolecarboxamide + L-Glutamine <=> D-erythro-1-(Imidazol-4-yl)glycerol 3-phosphate + 1-(5'-Phosphoribosyl)-5-amino-4-imidazolecarboxamide + L-Glutamate (R04558, EC 4.3.2.10). Catalysed by imidazole glycerol-phosphate synthase: 127811329.
* L-Histidinol phosphate => L-Histidinol. L-Histidinol phosphate + H2O <=> L-Histidinol + Orthophosphate (R03013, EC 3.1.3.15). Catalysed by inositol-phosphate phosphatase / L-galactose 1-phosphate phosphatase / histidinol-phosphatase: 127801827.
* 3-Methyl-2-oxobutanoic acid => alpha-Isopropylmalate. alpha-Isopropylmalate + CoA <=> Acetyl-CoA + 3-Methyl-2-oxobutanoic acid + H2O (R01213, EC 2.3.3.13). Catalysed by 2-isopropylmalate synthase: 127811601.
* alpha-Isopropylmalate => (2R,3S)-3-Isopropylmalate. (2R,3S)-3-Isopropylmalate <=> alpha-Isopropylmalate (R10170, EC 4.2.1.33). Catalysed by 3-isopropylmalate/(R)-2-methylmalate dehydratase large subunit: 127797578.
* (2R,3S)-3-Isopropylmalate => 4-Methyl-2-oxopentanoate. (2R,3S)-3-Isopropylmalate + NAD+ <=> 4-Methyl-2-oxopentanoate + CO2 + NADH + H+ (R10052, EC 1.1.1.85). Catalysed by 3-isopropylmalate dehydrogenase: 127790469.
* L-Aspartate <=> Oxaloacetate. L-Aspartate + 2-Oxoglutarate <=> Oxaloacetate + L-Glutamate (R00355, EC 2.6.1.1). Catalysed by aspartate aminotransferase, chloroplastic: 127788709; aspartate aminotransferase, cytoplasmic: 127812967.
* L-Aspartate => L-Asparagine. ATP + L-Aspartate + L-Glutamine + H2O <=> AMP + Diphosphate + L-Asparagine + L-Glutamate (R00578, EC 6.3.5.4). Catalysed by asparagine synthase (glutamine-hydrolysing): 127797957, 127803835.
* 2-Oxoglutarate <=> L-Glutamate. L-Alanine + 2-Oxoglutarate <=> Pyruvate + L-Glutamate (R00258, EC 2.6.1.2). Catalysed by alanine transaminase: 127790856, 127811361; glutamate--glyoxylate aminotransferase: 127810210.
* (S)-1-Pyrroline-5-carboxylate => L-Proline. L-Proline + NAD+ <=> (S)-1-Pyrroline-5-carboxylate + NADH + H+ (R01248, EC 1.5.1.2). Catalysed by pyrroline-5-carboxylate reductase: 127788372.
* O-Acetyl-L-serine => S-Sulfo-L-cysteine. O-Acetyl-L-serine + Thiosulfate <=> S-Sulfo-L-cysteine + Acetate (R03132, EC 2.5.1.144). Catalysed by S-sulfo-L-cysteine synthase (O-acetyl-L-serine-dependent): 127788439.
* L-Histidinol => L-Histidine. L-Histidinol + 2 NAD+ + H2O <=> L-Histidine + 2 NADH + 2 H+ (R01158, EC 1.1.1.23). Catalysed by histidinol dehydrogenase: 127795884.

[Other genes on the map]
* 127788239: glutamate synthase (NADH) [K00264; EC 1.4.1.14]

This pathway is Biosynthesis of amino acids - Diospyros lotus (date-plum).
KEGG pathway dlt01230
Class: Pathway map

[Modules complete in this genome]
* Lysine biosynthesis, DAP aminotransferase pathway, aspartate => lysine (M00527)
* Valine/isoleucine biosynthesis, pyruvate => valine / 2-oxobutanoate => isoleucine (M00019)
* Serine biosynthesis, glycerate-3P => serine (M00020)
* Cysteine biosynthesis, serine => cysteine (M00021)
* Tryptophan biosynthesis, chorismate => tryptophan (M00023)
* Histidine biosynthesis, PRPP => histidine (M00026)
* Ornithine biosynthesis, glutamate => ornithine (M00028)
* Citrate cycle, first carbon oxidation, oxaloacetate => 2-oxoglutarate (M00010)
* Glycolysis, core module involving three-carbon compounds (M00002)
* Pentose phosphate pathway, non-oxidative phase, fructose-6P => ribose-5P (M00007)
* Proline biosynthesis, glutamate => proline (M00015)
* Isoleucine biosynthesis, threonine => 2-oxobutanoate => isoleucine (M00570)
* Leucine biosynthesis, 2-oxoisovalerate => 2-oxoisocaproate (M00432)
